One subsystem of Lactobacillus crispatus strain UMNLC1 (Tjmoutinho/Lactobacillus), a genome-scale metabolic model of Lactobacillus crispatus: 7 reactions and 2 genes.
The model file names no subsystems; reactions are grouped by the subsystem or pathway that their identifiers have in BiGG, VMH, KEGG or MetaCyc, so a group may be only a fragment of its pathway.

- H2O + NAD + 3-Methylsalicylaldehyde ⇌ NADH + 2 H+ + 3-Methylsalicylate in the cytosol. rxn04723 (EC 1.2.1.-), encoded by 47770__SBML_DOTCSBML_DOT__peg_._2185.
- NAD + (2-Naphthyl)methanol ⇌ NADH + H+ + 2-Naphthaldehyde in the cytosol. (2-naphthyl)methanol:NAD+ oxidoreductase (EC 1.1.1.1), encoded by 47770__SBML_DOTCSBML_DOT__peg_._2218.
- H2O + NAD + 2-Naphthaldehyde ⇌ NADH + 2 H+ + 2-Naphthoic acid in the cytosol. rxn04737 (EC 1.2.1.-), encoded by 47770__SBML_DOTCSBML_DOT__peg_._2185.
- H2O + NAD + Salicylaldehyde ⇌ NADH + 2 H+ + SALC in the cytosol. salicylaldehyde:NAD+ oxidoreductase (EC 1.2.1.-, 1.2.1.65), encoded by 47770__SBML_DOTCSBML_DOT__peg_._2185.
- NAD + 1-Naphthalenemethanol ⇌ NADH + H+ + 1-Naphthaldehyde in the cytosol. 1-hydroxymethylnaphthalene:NAD+ oxidoreductase (EC 1.1.1.1), encoded by 47770__SBML_DOTCSBML_DOT__peg_._2218.
- H2O + NAD + 1-Naphthaldehyde ⇌ NADH + 2 H+ + 1-Naphthoic acid in the cytosol. rxn04727 (EC 1.2.1.-), encoded by 47770__SBML_DOTCSBML_DOT__peg_._2185.
- H2O + NAD + 4-Hydroxymethylsalicylaldehyde ⇌ NADH + 2 H+ + 4-Hydroxymethylsalicylate in the cytosol. rxn04744 (EC 1.2.1.-), encoded by 47770__SBML_DOTCSBML_DOT__peg_._2185.

Genes: 47770__SBML_DOTCSBML_DOT__peg_._2185, 47770__SBML_DOTCSBML_DOT__peg_._2218

Subsystem: Naphthalene degradation